One subsystem of Path2Models BMID000000141728, a genome-scale metabolic model of Methanosphaerula palustris (strain ATCC BAA-1556 / DSM 19958 / E1-9c): 15 reactions and 36 genes.
The model assigns no subsystems; reactions are grouped by the KEGG pathway of their KEGG reaction, so a group may be only a fragment of its pathway. Arrows are two-way because the pipeline did not curate directions.

- H(+) + CDP + flavin mononucleotide <-> riboflavin + CTP(3-) in the intracellular. CTP:riboflavin 5'-phosphotransferase (EC 2.7.1.161), encoded by MPAL_RS12530 [Mpal_2512] or MetaCyc_GI2F_2573_MONOMER.
- H(+) + riboflavin + 5-amino-6-(D-ribitylamino)uracil <-> H(+) + 2 6,7-dimethyl-8-(1-D-ribityl)lumazine in the intracellular. 6,7-Dimethyl-8-(1-D-ribityl)lumazine:6,7-dimethyl-8-(1-D-ribityl)lumazine 2,3-butanediyltransferase (EC 2.5.1.9), encoded by ribC [Mpal_0419] or MetaCyc_GI2F_428_MONOMER.
- H(+) + 6,7-dimethyl-8-(1-D-ribityl)lumazine + 2 H2O + phosphate <-> H(+) + 1-deoxy-L-glycero-tetrulose 4-phosphate + 5-amino-6-(D-ribitylamino)uracil in the intracellular. 5-amino-6-(D-ribitylamino)uracil butanedionetransferase (EC 2.5.1.78, 2.5.1.9), encoded by ribH [Mpal_0420] or MetaCyc_GI2F_429_MONOMER.
- 5-amino-6-(D-ribitylamino)uracil + phosphate <-> 5-amino-6-(5-phospho-D-ribitylamino)uracil + H2O in the intracellular. R07280 (EC 3.1.3.-), no gene assigned.
- H(+) + 5-amino-6-(5-phospho-D-ribosylamino)uracil + NADPH <-> 5-amino-6-(5-phospho-D-ribitylamino)uracil + NADP(+) in the intracellular. 5-amino-6-(5-phosphoribitylamino)uracil:NADP+ 1'-oxidoreductase (EC 1.1.1.193), encoded by MetaCyc_GI2F_1351_MONOMER.
- H(+) + NADPH + 2,5-diamino-4-hydroxy-6-(5-phosphonatoribosylamino)pyrimidine(3-) <-> 2,5-diamino-6-(1-D-ribitylamino)pyrimidin-4(3H)-one 5'-phosphate + NADP(+) in the intracellular. 2,5-diamino-6-(5-phospho-D-ribitylamino)pyrimidin-4(3H)-one:NADP+ 1'-oxidoreductase (EC 1.1.1.302), encoded by MPAL_RS06590 [Mpal_1313] or MPAL_RS10455 [Mpal_2094].
- H(+) + NADH(2-) + 2,5-diamino-4-hydroxy-6-(5-phosphonatoribosylamino)pyrimidine(3-) <-> 2,5-diamino-6-(1-D-ribitylamino)pyrimidin-4(3H)-one 5'-phosphate + NAD(+) in the intracellular. 2,5-diamino-6-(5-phospho-D-ribitylamino)pyrimidin-4(3H)-one:NAD+ 1'-oxidoreductase (EC 1.1.1.302), encoded by MPAL_RS06590 [Mpal_1313] or MPAL_RS10455 [Mpal_2094].
- 2 H(+) + NADH(2-) + flavin mononucleotide <-> FMNH2 + NAD(+) in the intracellular. FMNH2:NAD+ oxidoreductase (EC 1.5.1.-, 1.5.1.29, 1.5.1.39, 1.5.1.41, 1.5.1.42), encoded by MetaCyc_GI2F_2535_MONOMER.
- 2 H(+) + flavin mononucleotide + NADPH <-> FMNH2 + NADP(+) in the intracellular. FMNH2:NADP+ oxidoreductase (EC 1.5.1.-, 1.5.1.29, 1.5.1.38, 1.5.1.39), encoded by MetaCyc_GI2F_308_MONOMER or MetaCyc_GI2F_313_MONOMER or MetaCyc_GI2F_314_MONOMER or MetaCyc_GI2F_422_MONOMER or MetaCyc_GI2F_686_MONOMER or MetaCyc_GI2F_687_MONOMER or MetaCyc_GI2F_882_MONOMER or MetaCyc_GI2F_1211_MONOMER or MetaCyc_GI2F_1221_MONOMER or MetaCyc_GI2F_1420_MONOMER or MetaCyc_GI2F_1525_MONOMER or MetaCyc_GI2F_1537_MONOMER or MetaCyc_GI2F_1546_MONOMER or MetaCyc_GI2F_1547_MONOMER or MetaCyc_GI2F_1582_MONOMER or MetaCyc_GI2F_1658_MONOMER or MetaCyc_GI2F_1659_MONOMER or MetaCyc_GI2F_2480_MONOMER or MetaCyc_GI2F_2536_MONOMER or MetaCyc_GI2F_2543_MONOMER.
- H(+) + 1-deoxy-L-glycero-tetrulose 4-phosphate + formate <-> D-ribulose 5-phosphate(2-) in the intracellular. D-ribulose 5-phosphate formate-lyase (L-3,4-dihydroxybutan-2-one 4-phosphate-forming) (EC 4.1.99.12), encoded by ribB [Mpal_2513] or ribB [Mpal_2514] or MetaCyc_GI2F_2574_MONOMER or MetaCyc_GI2F_2575_MONOMER.
- H(+) + flavin mononucleotide + ADP <-> riboflavin + ATP in the intracellular. ATP:riboflavin 5'-phosphotransferase (EC 2.7.1.26), encoded by MPAL_RS12530 [Mpal_2512].
- H(+) + ATP + flavin mononucleotide <-> diphosphate(3-) + FAD in the intracellular. ATP:FMN adenylyltransferase (EC 2.7.7.2), encoded by MPAL_RS01580 [Mpal_0310] or MetaCyc_GI2F_315_MONOMER.
- 3 H2O + GTP <-> 2 H(+) + diphosphate(3-) + formate + 2,5-diamino-4-hydroxy-6-(5-phosphonatoribosylamino)pyrimidine(3-) in the intracellular. GTP 7,8-8,9-dihydrolase (diphosphate-forming) (EC 3.5.4.25), encoded by MetaCyc_GI2F_84_MONOMER.
- H2O + 2-amino-5-formylamino-6-(1-D-ribosylamino)pyrimidin-4(3H)-one 5'-phosphate <-> H(+) + formate + 2,5-diamino-4-hydroxy-6-(5-phosphonatoribosylamino)pyrimidine(3-) in the intracellular. 2-amino-5-formylamino-6-(5-phospho-D-ribosylamino)pyrimidin-4(3H)-one amidohydrolase (EC 3.5.1.102), no gene assigned.
- 3 H2O + GTP <-> 2 H(+) + 2-amino-5-formylamino-6-(1-D-ribosylamino)pyrimidin-4(3H)-one 5'-phosphate + 2 phosphate in the intracellular. GTP 8,9-hydrolase (phosphate-forming) (EC 3.5.4.29), encoded by MetaCyc_GI2F_84_MONOMER.

Genes: ribB, MetaCyc_GI2F_2574_MONOMER, MetaCyc_GI2F_2575_MONOMER, ribH, MetaCyc_GI2F_429_MONOMER, ribC, MetaCyc_GI2F_428_MONOMER, MPAL_RS12530, MetaCyc_GI2F_2573_MONOMER, MPAL_RS06590, MPAL_RS10455, MPAL_RS01580, MetaCyc_GI2F_315_MONOMER, MetaCyc_GI2F_308_MONOMER, MetaCyc_GI2F_313_MONOMER, MetaCyc_GI2F_314_MONOMER, MetaCyc_GI2F_422_MONOMER, MetaCyc_GI2F_686_MONOMER, MetaCyc_GI2F_687_MONOMER, MetaCyc_GI2F_882_MONOMER, MetaCyc_GI2F_1211_MONOMER, MetaCyc_GI2F_1221_MONOMER, MetaCyc_GI2F_1420_MONOMER, MetaCyc_GI2F_1525_MONOMER, MetaCyc_GI2F_1537_MONOMER, MetaCyc_GI2F_1546_MONOMER, MetaCyc_GI2F_1547_MONOMER, MetaCyc_GI2F_1582_MONOMER, MetaCyc_GI2F_1658_MONOMER, MetaCyc_GI2F_1659_MONOMER, MetaCyc_GI2F_2480_MONOMER, MetaCyc_GI2F_2536_MONOMER, MetaCyc_GI2F_2543_MONOMER, MetaCyc_GI2F_2535_MONOMER, MetaCyc_GI2F_1351_MONOMER, MetaCyc_GI2F_84_MONOMER

Subsystem: Riboflavin metabolism